One subsystem of Path2Models BMID000000141722, a genome-scale metabolic model of Anaerococcus prevotii (strain ATCC 9321 / DSM 20548 / JCM 6508 / PC1): 89 reactions and 102 genes.
The model assigns no subsystems; reactions are grouped by the KEGG pathway of their KEGG reaction, so a group may be only a fragment of its pathway. Arrows are two-way because the pipeline did not curate directions.

1. ATP:pyruvate 2-O-phosphotransferase, EC 2.7.1.40
   pyruvate + ATP ⇌ H(+) + ADP + phosphoenolpyruvate  (intracellular)
   Genes: Apre_0677 or MetaCyc_GI6D_711_MONOMER

2. GTP:pyruvate 2-O-phosphotransferase, EC 2.7.1.40
   H(+) + pyruvate + GTP ⇌ H(+) + GDP(2-) + phosphoenolpyruvate  (intracellular)
   Genes: Apre_0677

3. 2'-Deoxyguanosine 5'-diphosphate:oxidized-thioredoxin 2'-oxidoreductase, EC 1.17.4.1
   thioredoxin + GDP(2-) ⇌ thioredoxin disulfide + H2O + dGDP  (intracellular)
   Genes: Apre_1696 or Apre_1700

4. ATP:dGMP phosphotransferase, EC 2.7.4.12, 2.7.4.8
   dGDP + ADP ⇌ ATP + dGMP(2-)  (intracellular)
   Genes: Apre_0962

5. 2'-Deoxyguanosine 5'-triphosphate diphosphohydrolase, EC 3.5.4.25, 3.6.1.-, 3.6.1.19, 3.6.1.23, 3.6.1.55, 3.6.1.56
   H2O + dGTP(3-) ⇌ H(+) + diphosphate(3-) + dGMP(2-)  (intracellular)
   Genes: Apre_0898

6. 5-phosphoribosylamine:diphosphate phospho-alpha-D-ribosyltransferase (glutamate-amidating), EC 2.4.2.14
   H2O + L-glutamine zwitterion + 5-phosphoribosyl diphosphate ⇌ diphosphate(3-) + 5-phosphonato-D-ribosylaminium(1-) + L-glutamate  (intracellular)
   Genes: Apre_1110 or MetaCyc_GI6D_1150_MONOMER

7. Xanthosine-5'-phosphate:L-glutamine amido-ligase (AMP-forming), EC 6.3.4.1, 6.3.5.2
   H2O + 5'-xanthylate(2-) + ATP + L-glutamine zwitterion ⇌ 2 H(+) + diphosphate(3-) + GMP(3-) + AMP + L-glutamate  (intracellular)
   Genes: Apre_0337 or MetaCyc_GI6D_364_MONOMER

8. 5'-Phosphoribosylformylglycinamide:L-glutamine amido-ligase (ADP-forming), EC 6.3.5.3
   H2O + ATP + L-glutamine zwitterion + N(2)-formyl-N(1)-(5-phospho-D-ribosyl)glycinamide(2-) ⇌ H(+) + 2-(Formamido)-N1-(5-prime-phosphoribosyl)acetamidine + ADP + L-glutamate + phosphate  (intracellular)
   Genes: Apre_1107 or MetaCyc_GI6D_1147_MONOMER

9. 2-(Formamido)-N1-(5-phosphoribosyl)acetamidine cyclo-ligase (ADP-forming), EC 6.3.3.1
   H(+) + ATP + 2-(Formamido)-N1-(5-prime-phosphoribosyl)acetamidine ⇌ H(+) + 5-amino-1-(5-phosphonato-D-ribosyl)imidazol-3-ium + ADP + phosphate  (intracellular)
   Genes: Apre_1104 or MetaCyc_GI6D_1144_MONOMER

10. 5-amino-1-(5-phospho-D-ribosyl)imidazole:carbon-dioxide ligase (ADP-forming), EC 6.3.4.18
   2 H(+) + 5-carboxylatoamino-1-(5-O-phosphonato-D-ribosyl)imidazole(3-) + ADP + phosphate ⇌ ATP + 5-amino-1-(5-phosphonato-D-ribosyl)imidazol-3-ium + bicarbonate  (intracellular)

11. 1-(5-phospho-D-ribosyl)-5-amino-4-imidazolecarboxylate carboxy-lyase, EC 4.1.1.21
   2 H(+) + 5-amino-1-(5-phosphonato-D-ribosyl)imidazole-4-carboxylate ⇌ CO(2) + 5-amino-1-(5-phosphonato-D-ribosyl)imidazol-3-ium  (intracellular)
   Genes: MetaCyc_GI6D_1145_MONOMER

12. Urea amidohydrolase, EC 3.5.1.5
   2 H(+) + urea + H2O ⇌ CO(2) + 2 NH4(+)  (intracellular)
   Genes: Apre_0725 or Apre_0726 or Apre_0727 or MetaCyc_GI6D_761_MONOMER or MetaCyc_GI6D_759_MONOMER or MetaCyc_GI6D_760_MONOMER

13. ATP:carbamate phosphotransferase, EC 2.7.2.2
   2 H(+) + carbamoyl phosphate(2-) + ADP ⇌ CO(2) + NH4(+) + ATP  (intracellular)
   Genes: Apre_0029 or Apre_1429 or MetaCyc_GI6D_29_MONOMER or MetaCyc_GI6D_1493_MONOMER

14. R04732, EC 4.1.1.-
   H(+) + CO(2) + 4-aminoimidazole ⇌ H(+) + 5-Amino-4-imidazole carboxylate  (intracellular)

15. R04857, EC 3.5.3.-
   H(+) + H(+) + H2O + 4-ureido-5-imidazole carboxylate ⇌ CO(2) + NH4(+) + 5-Amino-4-imidazole carboxylate  (intracellular)

16. Xanthosine-5'-phosphate:ammonia ligase (AMP-forming), EC 6.3.4.1, 6.3.5.2
   2 H(+) + diphosphate(3-) + GMP(3-) + AMP ⇌ NH4(+) + 5'-xanthylate(2-) + ATP  (intracellular)
   Genes: Apre_0337 or MetaCyc_GI6D_364_MONOMER

17. Deoxyadenosine aminohydrolase, EC 3.5.4.17, 3.5.4.4
   H(+) + H2O + 2'-deoxyadenosine ⇌ NH4(+) + 2'-deoxyinosine  (intracellular)
   Genes: MetaCyc_GI6D_970_MONOMER

18. Deoxyinosine:orthophosphate ribosyltransferase, EC 2.4.2.1, 2.4.2.4
   hypoxanthine + 2-deoxy-alpha-D-ribose 1-phosphate(2-) ⇌ phosphate + 2'-deoxyinosine  (intracellular)
   Genes: Apre_0971 or MetaCyc_GI6D_1010_MONOMER

19. Adenosine aminohydrolase, EC 3.5.4.4
   H(+) + H2O + adenosine ⇌ NH4(+) + inosine  (intracellular)
   Genes: MetaCyc_GI6D_970_MONOMER

20. inosine:phosphate alpha-D-ribosyltransferase, EC 2.4.2.1, 2.4.2.15, 2.4.2.44
   hypoxanthine + alpha-D-ribose 1-phosphate(2-) ⇌ inosine + phosphate  (intracellular)
   Genes: Apre_0971 or MetaCyc_GI6D_1010_MONOMER

21. Guanine aminohydrolase, EC 3.5.4.3
   H(+) + H2O + guanine ⇌ NH4(+) + 9H-xanthine  (intracellular)
   Genes: MetaCyc_GI6D_1016_MONOMER

22. Xanthosine:orthophosphate ribosyltransferase, EC 2.4.2.-, 2.4.2.1
   9H-xanthine + alpha-D-ribose 1-phosphate(2-) ⇌ xanthosine + phosphate  (intracellular)
   Genes: Apre_0971 or MetaCyc_GI6D_1010_MONOMER

23. Xanthosine 5'-phosphate phosphohydrolase, EC 3.1.3.5
   H2O + 5'-xanthylate(2-) ⇌ xanthosine + phosphate  (intracellular)

24. XMP:pyrophosphate phosphoribosyltransferase, EC 2.4.2.22, 2.4.2.8
   9H-xanthine + 5-phosphoribosyl diphosphate ⇌ diphosphate(3-) + 5'-xanthylate(2-)  (intracellular)
   Genes: Apre_0623 or Apre_0380 or MetaCyc_GI6D_407_MONOMER

25. ATP diphosphate-lyase (cyclizing; 3',5'-cyclic-AMP-forming), EC 4.6.1.1
   ATP ⇌ diphosphate(3-) + 3',5'-cyclic AMP(1-)  (intracellular)
   Genes: Apre_0779 or MetaCyc_GI6D_814_MONOMER

26. ATP:polynucleotide adenylyltransferase, EC 2.7.7.19, 2.7.7.48, 2.7.7.6
   ATP + A 3'-phosphopolynucleotide ⇌ diphosphate(3-) + A 3'-phosphopolynucleotide  (intracellular)
   Genes: Apre_0446 or Apre_0447 or Apre_0961 or Apre_1547

27. polyribonucleotide:phosphate adenylyltransferase, EC 2.7.7.8
   A 3'-phosphopolynucleotide + phosphate ⇌ A 3'-phosphopolynucleotide + ADP  (intracellular)
   Genes: Apre_0615

28. polyribonucleotide:phosphate guanylyltransferase, EC 2.7.7.8
   A 3'-phosphopolynucleotide + phosphate ⇌ GDP(2-) + A 3'-phosphopolynucleotide  (intracellular)
   Genes: Apre_0615

29. GTP:RNA guanylyltransferase (DNA-directed), EC 2.7.7.48, 2.7.7.6
   A 3'-phosphopolynucleotide + GTP ⇌ diphosphate(3-) + A 3'-phosphopolynucleotide  (intracellular)
   Genes: Apre_0446 or Apre_0447 or Apre_0961 or Apre_1547

30. Deoxyadenosine 5'-triphosphate:DNA deoxynucleotidyltransferase (DNA-directed), EC 2.7.7.7
   diphosphate(3-) + DNA ⇌ dATP + DNA  (intracellular)
   Genes: Apre_0002 or Apre_0598 or Apre_0675 or Apre_0790 or Apre_1126 or Apre_1185 or Apre_1330

31. 2'-Deoxyadenosine 5'-triphosphate:oxydized-thioredoxin 2'-oxidoreductase, EC 1.17.4.2
   thioredoxin + ATP ⇌ thioredoxin disulfide + H2O + dATP  (intracellular)
   Genes: Apre_1001

32. dATP:pyruvate 2-O-phosphotransferase, EC 2.7.1.40
   pyruvate + dATP ⇌ H(+) + dADP + phosphoenolpyruvate  (intracellular)
   Genes: Apre_0677

33. 2'-Deoxyadenosine 5'-diphosphate:oxidized-thioredoxin 2'-oxidoreductase, EC 1.17.4.1
   thioredoxin + ADP ⇌ thioredoxin disulfide + H2O + dADP  (intracellular)
   Genes: Apre_1696 or Apre_1700 or MetaCyc_GI6D_1761_MONOMER or MetaCyc_GI6D_1765_MONOMER

34. ATP:dAMP phosphotransferase, EC 2.7.4.11, 2.7.4.3
   dADP + ADP ⇌ ATP + dAMP  (intracellular)
   Genes: Apre_1553

35. ATP:dADP phosphotransferase, EC 2.7.4.6
   ATP + dADP ⇌ dATP + ADP  (intracellular)
   Genes: Apre_0677

36. 2'-Deoxyguanosine 5'-triphosphate:oxydized-thioredoxin 2'-oxidoreductase, EC 1.17.4.2
   thioredoxin + GTP ⇌ thioredoxin disulfide + H2O + dGTP(3-)  (intracellular)
   Genes: Apre_1001

37. Deoxyguanosine 5'-triphosphate:DNA deoxynucleotidyltransferase (DNA-directed), EC 2.7.7.7
   diphosphate(3-) + DNA ⇌ dGTP(3-) + DNA  (intracellular)
   Genes: Apre_0002 or Apre_0598 or Apre_0675 or Apre_0790 or Apre_1126 or Apre_1185 or Apre_1330

38. dGTP:pyruvate 2-O-phosphotransferase, EC 2.7.1.40
   pyruvate + dGTP(3-) ⇌ H(+) + dGDP + phosphoenolpyruvate  (intracellular)
   Genes: Apre_0677

39. ATP:dGDP phosphotransferase, EC 2.7.4.6
   H(+) + ATP + dGDP ⇌ dGTP(3-) + ADP  (intracellular)
   Genes: Apre_0677

40. AMP:diphosphate phospho-D-ribosyltransferase, EC 2.4.2.7, 2.4.2.8
   adenine + 5-phosphoribosyl diphosphate ⇌ diphosphate(3-) + AMP  (intracellular)
   Genes: Apre_1004 or MetaCyc_GI6D_1044_MONOMER

41. IMP:diphosphate phospho-D-ribosyltransferase, EC 2.4.2.8
   hypoxanthine + 5-phosphoribosyl diphosphate ⇌ diphosphate(3-) + IMP(2-)  (intracellular)
   Genes: Apre_0623 or MetaCyc_GI6D_407_MONOMER or MetaCyc_GI6D_656_MONOMER

42. IMP:NAD+ oxidoreductase, EC 1.1.1.205
   H(+) + NADH(2-) + 5'-xanthylate(2-) ⇌ IMP(2-) + H2O + NAD(+)  (intracellular)
   Genes: Apre_1106 or MetaCyc_GI6D_1146_MONOMER

43. Inosine 5'-triphosphate pyrophosphohydrolase, EC 3.6.1.-, 3.6.1.19, 3.6.1.8
   H2O + ITP(3-) ⇌ H(+) + diphosphate(3-) + IMP(2-)  (intracellular)
   Genes: Apre_0898

44. IMP 1,2-hydrolase (decyclizing), EC 2.1.2.3, 3.5.4.10
   IMP(2-) + H2O ⇌ 5-formamido-1-(5-phospho-D-ribosyl)imidazole-4-carboxamide(2-)  (intracellular)
   Genes: Apre_1108 or MetaCyc_GI6D_1148_MONOMER

45. 10-Formyltetrahydrofolate:5'-phosphoribosyl-5-amino-4-imidazolecarboxamide formyltransferase, EC 2.1.2.3
   10-formyltetrahydrofolate(2-) + 5-amino-1-(5-phospho-D-ribosyl)imidazole-4-carboxamide(2-) ⇌ 5-formamido-1-(5-phospho-D-ribosyl)imidazole-4-carboxamide(2-) + (6S)-5,6,7,8-tetrahydrofolate  (intracellular)
   Genes: Apre_1108 or Apre_1109 or Apre_1111 or MetaCyc_GI6D_1148_MONOMER

46. 5-formaminoimidazole-4-carboxamide-1-beta-D-ribofuranosyl 5'-monophosphate synthetase, EC 6.3.4.-
   ATP + 5-amino-1-(5-phospho-D-ribosyl)imidazole-4-carboxamide(2-) + formate ⇌ 5-formamido-1-(5-phospho-D-ribosyl)imidazole-4-carboxamide(2-) + ADP + phosphate  (intracellular)
   Genes: Apre_1108

47. 10-Formyltetrahydrofolate:5'-phosphoribosylglycinamide formyltransferase, EC 2.1.2.2
   H(+) + N(2)-formyl-N(1)-(5-phospho-D-ribosyl)glycinamide(2-) + (6S)-5,6,7,8-tetrahydrofolate ⇌ 10-formyltetrahydrofolate(2-) + N(1)-(5-phospho-D-ribosyl)glycinamide(1-)  (intracellular)
   Genes: Apre_1109 or Apre_1108 or Apre_1111 or MetaCyc_GI6D_1149_MONOMER

48. 5-Phospho-D-ribosylamine:glycine ligase (ADP-forming), EC 6.3.4.13
   H(+) + N(1)-(5-phospho-D-ribosyl)glycinamide(1-) + ADP + phosphate ⇌ glycine + ATP + 5-phosphonato-D-ribosylaminium(1-)  (intracellular)
   Genes: MetaCyc_GI6D_1311_MONOMER or MetaCyc_GI6D_1147_MONOMER

49. 5-Formiminotetrahydrofolate:glycine N-formiminotransferase, EC 2.1.2.4
   glycine + 5-formimidoyltetrahydrofolate(2-) ⇌ N-formimidoylglycine zwitterion + (6S)-5,6,7,8-tetrahydrofolate  (intracellular)

50. 5'-Inosinate phosphoribohydrolase, EC 3.2.2.12
   hypoxanthine + D-ribose 5-phosphate ⇌ IMP(2-) + H2O  (intracellular)
   Genes: Apre_0623

51. IMP:L-aspartate ligase (GDP-forming), EC 6.3.4.4
   H(+) + IMP(2-) + L-aspartate(1-) + GTP ⇌ 2 H(+) + GDP(2-) + N(6)-(1,2-dicarboxylatoethyl)-AMP(4-) + phosphate  (intracellular)

52. N6-(1,2-dicarboxyethyl)AMP AMP-lyase (fumarate-forming), EC 4.3.2.2
   AMP + fumarate(2-) ⇌ N(6)-(1,2-dicarboxylatoethyl)-AMP(4-)  (intracellular)

53. ATP:GMP phosphotransferase, EC 2.7.4.8
   H(+) + GMP(3-) + ATP ⇌ GDP(2-) + ADP  (intracellular)
   Genes: Apre_0962 or MetaCyc_GI6D_1001_MONOMER

54. ATP:GDP phosphotransferase, EC 2.7.4.6, 2.7.4.8
   H(+) + GTP + ADP ⇌ ATP + GDP(2-)  (intracellular)
   Genes: Apre_0677

55. GTP phosphohydrolase, EC 3.6.1.15, 3.6.1.3, 3.6.1.5, 3.6.5.-, 3.6.5.1, 3.6.5.2, 3.6.5.3, 3.6.5.4, 3.6.5.5, 3.6.5.6, 3.6.5.n1
   H(+) + H2O + GTP ⇌ H(+) + GDP(2-) + phosphate  (intracellular)
   Genes: MetaCyc_GI6D_702_MONOMER

56. guanosine-3',5'-bis(diphosphate) 3'-diphosphohydrolase, EC 3.1.7.2
   H(+) + guanosine 3',5'-bis(diphosphate) + H2O ⇌ diphosphate(3-) + GDP(2-)  (intracellular)
   Genes: MetaCyc_GI6D_949_MONOMER

57. GMP:diphosphate 5-phospho-alpha-D-ribosyltransferase, EC 2.4.2.22, 2.4.2.7, 2.4.2.8
   guanine + 5-phosphoribosyl diphosphate ⇌ diphosphate(3-) + GMP(3-)  (intracellular)
   Genes: Apre_0623 or Apre_0380 or Apre_1004 or MetaCyc_GI6D_407_MONOMER or MetaCyc_GI6D_656_MONOMER

58. GTP diphosphohydrolase (diphosphate-forming), EC 3.5.4.25, 3.6.1.19, 3.6.1.55, 3.6.1.8, 3.6.1.9
   H2O + GTP ⇌ H(+) + diphosphate(3-) + GMP(3-)  (intracellular)
   Genes: Apre_0898

59. XTP pyrophosphohydrolase, EC 3.6.1.-, 3.6.1.19
   H(+) + diphosphate(3-) + 5'-xanthylate(2-) ⇌ XTP(3-) + H2O  (intracellular)
   Genes: Apre_0898

60. 2'-Deoxyinosine-5'-triphosphate pyrophosphohydrolase, EC 3.6.1.-, 3.6.1.19
   dITP + H2O ⇌ H(+) + diphosphate(3-) + dIMP  (intracellular)
   Genes: Apre_0898

61. GTP diphosphate-lyase (cyclizing; 3',5'-cyclic-GMP-forming), EC 4.6.1.1, 4.6.1.2
   diphosphate(3-) + 3',5'-cyclic GMP(1-) ⇌ GTP  (intracellular)
   Genes: Apre_0779

62. 1-(5'-Phosphoribosyl)-5-amino-4-imidazolecarboxamide:pyrophosphate phosphoribosyltransferase, EC 2.4.2.7
   5-phosphoribosyl diphosphate + 5-amino-4-imidazolecarboxyamide ⇌ diphosphate(3-) + 5-amino-1-(5-phospho-D-ribosyl)imidazole-4-carboxamide(2-)  (intracellular)
   Genes: Apre_1004

63. 1-(5'-Phosphoribosyl)-5-amino-4-(N-succinocarboxamide)-imidazole AMP-lyase, EC 4.3.2.2
   (2S)-2-[5-amino-1-(5-O-phosphonato-beta-D-ribosyl)imidazole-4-carboxamido]succinate ⇌ 5-amino-1-(5-phospho-D-ribosyl)imidazole-4-carboxamide(2-) + fumarate(2-)  (intracellular)

64. ATP:sulfate adenylyltransferase, EC 2.7.7.4
   H(+) + ATP + sulfate ⇌ diphosphate(3-) + adenosine 5'-phosphosulfate  (intracellular)
   Genes: MetaCyc_GI6D_488_MONOMER or MetaCyc_GI6D_1181_MONOMER

65. ATP:adenylylsulfate 3'-phosphotransferase, EC 2.7.1.25
   H(+) + 3'-phosphoadenosine-5'-phosphosulfate + ADP ⇌ adenosine 5'-phosphosulfate + ATP  (intracellular)
   Genes: MetaCyc_GI6D_1181_MONOMER

66. hypoxanthine:NAD+ oxidoreductase, EC 1.1.1.204, 1.17.1.4
   H2O + hypoxanthine + NAD(+) ⇌ H(+) + NADH(2-) + 9H-xanthine  (intracellular)
   Genes: Apre_1423 or Apre_1424 or MetaCyc_GI6D_1487_MONOMER or MetaCyc_GI6D_1488_MONOMER

67. xanthine:NAD+ oxidoreductase, EC 1.1.1.204, 1.17.1.4
   H(+) + NADH(2-) + 7,9-dihydro-1H-purine-2,6,8(3H)-trione ⇌ 9H-xanthine + H2O + NAD(+)  (intracellular)
   Genes: Apre_1423 or Apre_1424

68. Hypoxanthine:oxygen oxidoreductase, EC 1.17.1.4, 1.17.3.2, 1.2.3.11
   H2O + hypoxanthine + dioxygen ⇌ 9H-xanthine + hydrogen peroxide  (intracellular)
   Genes: Apre_1423 or Apre_1424

69. Xanthine:oxygen oxidoreductase, EC 1.17.3.2
   hydrogen peroxide + 7,9-dihydro-1H-purine-2,6,8(3H)-trione ⇌ 9H-xanthine + H2O + dioxygen  (intracellular)
   Genes: Apre_1423 or Apre_1424

70. R02141, EC 3.5.2.-
   H(+) + 4-ureido-5-imidazole carboxylate ⇌ 9H-xanthine + H2O  (intracellular)

71. ATP:D-ribose-5-phosphate diphosphotransferase, EC 2.7.6.1
   H(+) + AMP + 5-phosphoribosyl diphosphate ⇌ ATP + D-ribose 5-phosphate  (intracellular)
   Genes: Apre_0969 or MetaCyc_GI6D_1008_MONOMER

72. D-Ribose 1,5-phosphomutase, EC 5.4.2.2, 5.4.2.7
   alpha-D-ribose 1-phosphate(2-) ⇌ D-ribose 5-phosphate  (intracellular)
   Genes: Apre_0037 or MetaCyc_GI6D_37_MONOMER

73. ADP-ribose ribophosphohydrolase, EC 3.6.1.-, 3.6.1.13, 3.6.1.21, 3.6.1.53
   H2O + ADP-D-ribose ⇌ 2 H(+) + AMP + D-ribose 5-phosphate  (intracellular)
   Genes: Apre_1026

74. 1-(5-Phosphoribosyl)-5-amino-4-carboxyimidazole:L-aspartate ligase (ADP-forming), EC 6.3.2.6
   H(+) + (2S)-2-[5-amino-1-(5-O-phosphonato-beta-D-ribosyl)imidazole-4-carboxamido]succinate + ADP + phosphate ⇌ ATP + L-aspartate(1-) + 5-amino-1-(5-phosphonato-D-ribosyl)imidazole-4-carboxylate  (intracellular)
   Genes: Apre_1103 or MetaCyc_GI6D_1143_MONOMER

75. 5-carboxyamino-1-(5-phospho-D-ribosyl)imidazole carboxymutase, EC 5.4.99.18
   5-amino-1-(5-phosphonato-D-ribosyl)imidazole-4-carboxylate ⇌ 5-carboxylatoamino-1-(5-O-phosphonato-D-ribosyl)imidazole(3-)  (intracellular)
   Genes: Apre_1105 or MetaCyc_GI6D_1145_MONOMER

76. ATP:AMP phosphotransferase, EC 2.7.4.3
   AMP + ATP ⇌ 2 ADP  (intracellular)
   Genes: Apre_1553 or MetaCyc_GI6D_1618_MONOMER

77. Adenosine:phosphate alpha-D-ribosyltransferase, EC 2.4.2.1, 2.4.2.28
   adenosine + phosphate ⇌ adenine + alpha-D-ribose 1-phosphate(2-)  (intracellular)
   Genes: Apre_0971 or MetaCyc_GI6D_1010_MONOMER

78. Deoxyadenosine:orthophosphate ribosyltransferase, EC 2.4.2.1, 2.4.2.4
   adenine + 2-deoxy-alpha-D-ribose 1-phosphate(2-) ⇌ 2'-deoxyadenosine + phosphate  (intracellular)
   Genes: Apre_0971 or MetaCyc_GI6D_1010_MONOMER

79. Adenosine ribohydrolase, EC 3.2.2.1, 3.2.2.7, 3.2.2.8
   H2O + adenosine ⇌ adenine + beta-D-ribose  (intracellular)
   Genes: Apre_0971

80. guanosine:phosphate alpha-D-ribosyltransferase, EC 2.4.2.1, 2.4.2.15
   guanine + alpha-D-ribose 1-phosphate(2-) ⇌ guanosine + phosphate  (intracellular)
   Genes: Apre_0971

81. Deoxyguanosine:orthophosphate ribosyltransferase, EC 2.4.2.1, 2.4.2.4
   guanine + 2-deoxy-alpha-D-ribose 1-phosphate(2-) ⇌ 2'-deoxyguanosine + phosphate  (intracellular)
   Genes: Apre_0971 or MetaCyc_GI6D_1010_MONOMER

82. guanosine 3'-diphosphate 5'-triphosphate 5'-phosphohydrolase, EC 3.6.1.11, 3.6.1.40
   2 H(+) + guanosine 3',5'-bis(diphosphate) + phosphate ⇌ H(+) + guanosine 3'-diphosphate 5'-triphosphate + H2O  (intracellular)
   Genes: Apre_0493

83. ATP:GTP 3'-diphosphotransferase, EC 2.7.6.5
   H(+) + AMP + guanosine 3'-diphosphate 5'-triphosphate ⇌ ATP + GTP  (intracellular)
   Genes: Apre_0910 or MetaCyc_GI6D_949_MONOMER

84. ATP phosphohydrolase, EC 3.6.3.6
   H2O + ATP ⇌ H(+) + ADP + phosphate  (intracellular)
   Genes: Apre_1009 or Apre_1010 or Apre_1011 or Apre_1012 or Apre_1014 or Apre_1015 or Apre_1017 or Apre_1684 or Apre_1685 or Apre_1686 or Apre_1687 or Apre_1688 or Apre_1689 or Apre_1690 or Apre_1691 or Apre_1692 or MetaCyc_GI6D_1782_MONOMER or MetaCyc_GI6D_636_MONOMER or MetaCyc_GI6D_1432_MONOMER or MetaCyc_GI6D_1566_MONOMER

85. ATP:ADP phosphatransferase, EC 2.4.2.12, 2.7.4.6, 3.6.4.10
   ATP + ADP ⇌ ATP + ADP  (intracellular)
   Genes: Apre_0677

86. nucleoside-triphosphate:AMP phosphotransferase, EC 2.7.4.10
   H(+) + ribonucleoside diphosphate + ADP ⇌ AMP + ribonucleoside triphosphate  (intracellular)
   Genes: MetaCyc_GI6D_1618_MONOMER

87. Carbamoyl-phosphate:oxamate carbamoyltransferase, EC 2.1.3.5
   oxalurate + phosphate ⇌ carbamoyl phosphate(2-) + oxamate  (intracellular)

88. (S)-Ureidoglycolate:NADP+ oxidoreductase, EC 1.1.1.154
   H(+) + oxalurate + NADPH ⇌ (-)-ureidoglycolate + NADP(+)  (intracellular)
   Genes: MetaCyc_GI6D_609_MONOMER

89. Adenosine 5'-monophosphate phosphohydrolase, EC 3.1.3.1, 3.1.3.2, 3.1.3.31, 3.1.3.5, 3.1.3.6, 3.6.1.11, 3.6.1.5, 3.6.1.9
   adenosine + phosphate ⇌ AMP + H2O  (intracellular)

Genes: Apre_0677, MetaCyc_GI6D_711_MONOMER, Apre_0969, MetaCyc_GI6D_1008_MONOMER, Apre_0037, MetaCyc_GI6D_37_MONOMER, Apre_1696, Apre_1700, Apre_1110, MetaCyc_GI6D_1150_MONOMER, Apre_1109, Apre_1108, Apre_1111, MetaCyc_GI6D_1149_MONOMER, Apre_1104, MetaCyc_GI6D_1144_MONOMER, MetaCyc_GI6D_1148_MONOMER, Apre_1103, MetaCyc_GI6D_1143_MONOMER, Apre_0615, Apre_0779, MetaCyc_GI6D_814_MONOMER, Apre_0446, Apre_0447, Apre_0961, Apre_1547, Apre_1001, Apre_0002, Apre_0598, Apre_0675, Apre_0790, Apre_1126, Apre_1185, Apre_1330, MetaCyc_GI6D_1761_MONOMER, MetaCyc_GI6D_1765_MONOMER, Apre_1553, MetaCyc_GI6D_1618_MONOMER, Apre_1004, MetaCyc_GI6D_1044_MONOMER, Apre_0971, MetaCyc_GI6D_1010_MONOMER, Apre_1106, MetaCyc_GI6D_1146_MONOMER, Apre_0337, MetaCyc_GI6D_364_MONOMER, Apre_0623, MetaCyc_GI6D_407_MONOMER, MetaCyc_GI6D_656_MONOMER, Apre_0380, Apre_0962, MetaCyc_GI6D_1001_MONOMER, Apre_0725, Apre_0726, Apre_0727, MetaCyc_GI6D_761_MONOMER, MetaCyc_GI6D_759_MONOMER, MetaCyc_GI6D_760_MONOMER, Apre_0493, Apre_0910, MetaCyc_GI6D_949_MONOMER, Apre_1423, Apre_1424, MetaCyc_GI6D_1487_MONOMER, MetaCyc_GI6D_1488_MONOMER, Apre_1107, MetaCyc_GI6D_1147_MONOMER, Apre_0898, Apre_1026, Apre_0029, Apre_1429, MetaCyc_GI6D_29_MONOMER, MetaCyc_GI6D_1493_MONOMER, Apre_1105, MetaCyc_GI6D_1145_MONOMER, Apre_1009, Apre_1010, Apre_1011, Apre_1012, Apre_1014, Apre_1015, Apre_1017, Apre_1684, Apre_1685, Apre_1686, Apre_1687, Apre_1688, Apre_1689, Apre_1690, Apre_1691, Apre_1692, MetaCyc_GI6D_1782_MONOMER, MetaCyc_GI6D_636_MONOMER, MetaCyc_GI6D_1432_MONOMER, MetaCyc_GI6D_1566_MONOMER, MetaCyc_GI6D_1311_MONOMER, MetaCyc_GI6D_1181_MONOMER, MetaCyc_GI6D_702_MONOMER, MetaCyc_GI6D_609_MONOMER, MetaCyc_GI6D_488_MONOMER, MetaCyc_GI6D_970_MONOMER, MetaCyc_GI6D_1016_MONOMER

Subsystem: Purine metabolism